# Cardiolipin Biosynthesis CL(13:0/14:0/i-21:0/25:0) (SMP0666542)

Organism: Rattus norvegicus
Category: Metabolite Pathway / Metabolic
Propagated by homology from SMP0225855

## Summary
Cardiolipin (CL) is an important component of the inner mitochondrial membrane where it constitutes about 20% of the total lipid composition. It is essential for the optimal function of numerous enzymes that are involved in mitochondrial energy metabolism (Wikipedia). Cardiolipin biosynthesis occurs mainly in the mitochondria, but there also exists an alternative synthesis route for CDP-diacylglycerol that takes place in the endoplasmic reticulum. This second route may supplement this pathway. All membrane-localized enzymes are coloured dark green in the image. First, dihydroxyacetone phosphate (or glycerone phosphate) from glycolysis is used by the cytosolic enzyme glycerol-3-phosphate dehydrogenase [NAD(+)] to synthesize sn-glycerol 3-phosphate. Second, the mitochondrial outer membrane enzyme glycerol-3-phosphate acyltransferase esterifies an acyl-group to the sn-1 position of sn-glycerol 3-phosphate to form 1-acyl-sn-glycerol 3-phosphate (lysophosphatidic acid or LPA). Third, the enzyme 1-acyl-sn-glycerol-3-phosphate acyltransferase converts LPA into phosphatidic acid (PA or 1,2-diacyl-sn-glycerol 3-phosphate) by esterifying an acyl-group to the sn-2 position of the glycerol backbone. PA is then transferred to the inner mitochondrial membrane to continue cardiolipin synthesis. Fourth, magnesium-dependent phosphatidate cytidylyltransferase catalyzes the conversion of PA into CDP-diacylglycerol. Fifth, CDP-diacylglycerol--glycerol-3-phosphate 3-phosphatidyltransferase synthesizes phosphatidylglycerophosphate (PGP). Sixth, phosphatidylglycerophosphatase and protein-tyrosine phosphatase dephosphorylates PGP to form phosphatidylglycerol (PG). Last, cardiolipin synthase catalyzes the synthesis of cardiolipin by transferring a phosphatidyl group from a second CDP-diacylglycerol to PG. It requires a divalent metal cation cofactor.

## References
PMID 15057822, PMID 22673903, PMID 15489334, PMID 15632090